Organism: Homo sapiens
Category: Metabolic

## Summary
A triglyceride (TG, triacylglycerol, TAG, or triacylglyceride) is an ester derived from glycerol and three fatty acids. Triglycerides are the main constituents of body fat in humans and other animals, as well as vegetable fat. They are also present in the blood to enable the bidirectional transference of adipose fat and blood glucose from the liver, and are a major component of human skin oils. (Wikipedia) De novo biosynthesis of triglycerides is also known as the phosphatidic acid pathway, and it is mainly associated with the liver and adipose tissue. All membrane-localized enzymes are coloured dark green in the image. First, dihydroxyacetone phosphate (or glycerone phosphate) from glycolysis is used by the cytosolic enzyme glycerol-3-phosphate dehydrogenase [NAD(+)] to synthesize sn-glycerol 3-phosphate. Second, the mitochondrial outer membrane enzyme glycerol-3-phosphate acyltransferase esterifies an acyl-group to the sn-1 position of sn-glycerol 3-phosphate to form 1-acyl-sn-glycerol 3-phosphate (lysophosphatidic acid or LPA). The next three steps are localized to the endoplasmic reticulum membrane. The enzyme 1-acyl-sn-glycerol-3-phosphate acyltransferase converts LPA into phosphatidic acid (1,2-diacyl-sn-glycerol 3-phosphate) by esterifying an acyl-group to the sn-2 position of the glycerol backbone. Next, magnesium-dependent phosphatidate phosphatase catalyzes the conversion of phosphatidic acid into diacylglycerol. Last, the enzyme diacylglycerol O-acyltransferase synthesizes triacylglycerol from diacylglycerol and a fatty acyl-CoA.

## Reactions
1. NADH + Dihydroxyacetone phosphate + Hydrogen Ion => NAD + Glycerol 3-phosphate; catalysed by Glycerol-3-phosphate dehydrogenase [NAD(+)], cytoplasmic (GPD1)
2. Tetradecanoyl-CoA + Glycerol 3-phosphate => Coenzyme A + LPA(14:0/0:0); catalysed by Glycerol-3-phosphate acyltransferase 1, mitochondrial (GPAM)
3. LPA(14:0/0:0) + Palmitoleyl-CoA => Coenzyme A + PA(14:0/16:1(9Z)); catalysed by 1-acyl-sn-glycerol-3-phosphate acyltransferase alpha (AGPAT1)
4. Water + PA(14:0/16:1(9Z)) => DG(14:0/16:1(9Z)/0:0) + Phosphate; catalysed by Phosphatidate phosphatase LPIN1 (LPIN1)
5. Meadoyl-CoA + DG(14:0/16:1(9Z)/0:0) => Coenzyme A + TG(14:0/16:1(9Z)/20:3(5Z,8Z,11Z)); catalysed by Diacylglycerol O-acyltransferase 1 (DGAT1)

## Linked pathways
Glycolysis via Dihydroxyacetone phosphate

## Proteins
Glycerol-3-phosphate acyltransferase 1, mitochondrial (GPAM, Q9HCL2); Glycerol-3-phosphate dehydrogenase [NAD(+)], cytoplasmic (GPD1, P21695); 1-acyl-sn-glycerol-3-phosphate acyltransferase alpha (AGPAT1, Q99943); Diacylglycerol O-acyltransferase 1 (DGAT1, O75907); Phosphatidate phosphatase LPIN1 (LPIN1, Q14693)

## Metabolites
Coenzyme A; DG(14:0/16:1(9Z)/0:0); Dihydroxyacetone phosphate; Glycerol 3-phosphate; Hydrogen Ion; LPA(14:0/0:0); Meadoyl-CoA; NAD; NADH; PA(14:0/16:1(9Z)); Palmitoleyl-CoA; Phosphate; TG(14:0/16:1(9Z)/20:3(5Z,8Z,11Z)); Tetradecanoyl-CoA; Water

## References
PMID 18238778, PMID 21873652, PMID 16214399, PMID 8944226, PMID 24549054, PMID 7772607, PMID 14702039, PMID 17974005

Pathway: De Novo Triacylglycerol Biosynthesis TG(14:0/16:1(9Z)/20:3(5Z,8Z,11Z)) (SMP0016422, PW017297)